A KEGG organism pathway
Organism: Sphingomonas sp. R1 (Prokaryotes > Bacteria > Alphaproteobacteria > Sphingomonas)
Derived from the reference map by orthology, which does not show that the pathway is active here.
Only part of this genome's gene assignments is listed here.

[Reaction sequence 1 (genes listed for only part of it)]
1) L-Aspartate => 4-Phospho-L-aspartate. Reaction R00480.
2) 4-Phospho-L-aspartate => L-Aspartate 4-semialdehyde. L-Aspartate 4-semialdehyde + Orthophosphate + NADP+ <=> 4-Phospho-L-aspartate + NADPH + H+ (R02291, EC 1.2.1.11). Catalysed by aspartate-semialdehyde dehydrogenase: OIM94_01680.
3) L-Aspartate 4-semialdehyde => (2S,4S)-4-Hydroxy-2,3,4,5-tetrahydrodipicolinate. L-Aspartate 4-semialdehyde + Pyruvate <=> (2S,4S)-4-Hydroxy-2,3,4,5-tetrahydrodipicolinate + H2O (R10147, EC 4.3.3.7). Catalysed by 4-hydroxy-tetrahydrodipicolinate synthase: dapA (OIM94_03070).
4) (2S,4S)-4-Hydroxy-2,3,4,5-tetrahydrodipicolinate => 2,3,4,5-Tetrahydrodipicolinate. 2,3,4,5-Tetrahydrodipicolinate + NAD+ + H2O <=> (2S,4S)-4-Hydroxy-2,3,4,5-tetrahydrodipicolinate + NADH + H+ (R04198, EC 1.17.1.8). Catalysed by 4-hydroxy-tetrahydrodipicolinate reductase: dapB (OIM94_10745). Alternatively: 2,3,4,5-Tetrahydrodipicolinate + NADP+ + H2O <=> (2S,4S)-4-Hydroxy-2,3,4,5-tetrahydrodipicolinate + NADPH + H+ (R04199, EC 1.17.1.8). Catalysed by 4-hydroxy-tetrahydrodipicolinate reductase: dapB.
5) 2,3,4,5-Tetrahydrodipicolinate => N-Succinyl-2-L-amino-6-oxoheptanedioate. Succinyl-CoA + 2,3,4,5-Tetrahydrodipicolinate + H2O <=> CoA + N-Succinyl-2-L-amino-6-oxoheptanedioate (R04365, EC 2.3.1.117). Catalysed by 2,3,4,5-tetrahydropyridine-2,6-dicarboxylate N-succinyltransferase: dapD (OIM94_10975).
6) N-Succinyl-2-L-amino-6-oxoheptanedioate => N-Succinyl-LL-2,6-diaminoheptanedioate. N-Succinyl-LL-2,6-diaminoheptanedioate + 2-Oxoglutarate <=> N-Succinyl-2-L-amino-6-oxoheptanedioate + L-Glutamate (R04475, EC 2.6.1.17). Catalysed by acetylornithine/N-succinyldiaminopimelate aminotransferase: OIM94_08425.
7) N-Succinyl-LL-2,6-diaminoheptanedioate => LL-2,6-Diaminoheptanedioate. N-Succinyl-LL-2,6-diaminoheptanedioate + H2O <=> Succinate + LL-2,6-Diaminoheptanedioate (R02734, EC 3.5.1.18). Catalysed by succinyl-diaminopimelate desuccinylase: dapE (OIM94_00120).
8) LL-2,6-Diaminoheptanedioate <=> meso-2,6-Diaminoheptanedioate (R02735, EC 5.1.1.7). Catalysed by diaminopimelate epimerase: dapF (OIM94_14185).
9) meso-2,6-Diaminoheptanedioate => L-Lysine. meso-2,6-Diaminoheptanedioate <=> L-Lysine + CO2 (R00451, EC 4.1.1.20). Catalysed by diaminopimelate decarboxylase: OIM94_05090.

[Reaction sequence 2 (genes listed for only part of it)]
1) Pyruvate => (S)-2-Acetolactate. (S)-2-Acetolactate + CO2 <=> 2 Pyruvate (R00226, EC 2.2.1.6). Catalysed by acetolactate synthase I/III small subunit: ilvN (OIM94_01395).
2) (S)-2-Acetolactate <=> 3-Hydroxy-3-methyl-2-oxobutanoic acid (R05071, EC 1.1.1.86). Catalysed by ketol-acid reductoisomerase: ilvC (OIM94_01390).
3) 3-Hydroxy-3-methyl-2-oxobutanoic acid => (R)-2,3-Dihydroxy-3-methylbutanoate. (R)-2,3-Dihydroxy-3-methylbutanoate + NADP+ <=> 3-Hydroxy-3-methyl-2-oxobutanoic acid + NADPH + H+ (R04440, EC 1.1.1.86). Catalysed by ketol-acid reductoisomerase: ilvC.
- Alternative to steps 2-3: (S)-2-Acetolactate => (R)-2,3-Dihydroxy-3-methylbutanoate. (R)-2,3-Dihydroxy-3-methylbutanoate + NADP+ <=> (S)-2-Acetolactate + NADPH + H+ (R04439, EC 1.1.1.86). Catalysed by ketol-acid reductoisomerase: ilvC.
4) (R)-2,3-Dihydroxy-3-methylbutanoate => 3-Methyl-2-oxobutanoic acid. (R)-2,3-Dihydroxy-3-methylbutanoate <=> 3-Methyl-2-oxobutanoic acid + H2O (R04441, EC 4.2.1.9). Catalysed by dihydroxy-acid dehydratase: ilvD (OIM94_04240).
5) 3-Methyl-2-oxobutanoic acid <=> L-Valine. Reaction R01214.
6) New starting compound: 2-Oxobutanoate => (S)-2-Aceto-2-hydroxybutanoate. Pyruvate + 2-Oxobutanoate <=> (S)-2-Aceto-2-hydroxybutanoate + CO2 (R08648, EC 2.2.1.6). Catalysed by acetolactate synthase I/III small subunit: ilvN.
7) (S)-2-Aceto-2-hydroxybutanoate <=> (R)-3-Hydroxy-3-methyl-2-oxopentanoate (R05069, EC 1.1.1.86). Catalysed by ketol-acid reductoisomerase: ilvC.
8) (R)-3-Hydroxy-3-methyl-2-oxopentanoate => (R)-2,3-Dihydroxy-3-methylpentanoate. (R)-2,3-Dihydroxy-3-methylpentanoate + NADP+ <=> (R)-3-Hydroxy-3-methyl-2-oxopentanoate + NADPH + H+ (R05068, EC 1.1.1.86). Catalysed by ketol-acid reductoisomerase: ilvC.
9) (R)-2,3-Dihydroxy-3-methylpentanoate => (S)-3-Methyl-2-oxopentanoic acid. (R)-2,3-Dihydroxy-3-methylpentanoate <=> (S)-3-Methyl-2-oxopentanoic acid + H2O (R05070, EC 4.2.1.9). Catalysed by dihydroxy-acid dehydratase: ilvD.
10) (S)-3-Methyl-2-oxopentanoic acid <=> L-Isoleucine. Reaction R02199.

[Reaction sequence 3 (genes listed for only part of it)]
1) Phosphoenolpyruvate + D-Erythrose 4-phosphate => 2-Dehydro-3-deoxy-D-arabino-heptonate 7-phosphate. Reaction R01826.
2) 2-Dehydro-3-deoxy-D-arabino-heptonate 7-phosphate => 3-Dehydroquinate. 2-Dehydro-3-deoxy-D-arabino-heptonate 7-phosphate <=> 3-Dehydroquinate + Orthophosphate (R03083, EC 4.2.3.4). Catalysed by 3-dehydroquinate synthase: aroB (OIM94_01240).
3) 3-Dehydroquinate => 3-Dehydroshikimate. 3-Dehydroquinate <=> 3-Dehydroshikimate + H2O (R03084, EC 4.2.1.10). Catalysed by 3-dehydroquinate dehydratase II: aroQ (OIM94_08830).
4) 3-Dehydroshikimate => Shikimate. Shikimate + NADP+ <=> 3-Dehydroshikimate + NADPH + H+ (R02413, EC 1.1.1.25). Catalysed by shikimate dehydrogenase: aroE (OIM94_12185).
5) Shikimate => Shikimate 3-phosphate. Reaction R02412.
6) Shikimate 3-phosphate => 5-O-(1-Carboxyvinyl)-3-phosphoshikimate. Phosphoenolpyruvate + Shikimate 3-phosphate <=> Orthophosphate + 5-O-(1-Carboxyvinyl)-3-phosphoshikimate (R03460, EC 2.5.1.19). Catalysed by 3-phosphoshikimate 1-carboxyvinyltransferase: aroA (OIM94_07985).
7) 5-O-(1-Carboxyvinyl)-3-phosphoshikimate => Chorismate. 5-O-(1-Carboxyvinyl)-3-phosphoshikimate <=> Chorismate + Orthophosphate (R01714, EC 4.2.3.5). Catalysed by chorismate synthase: aroC (OIM94_11435).

[Reaction sequence 4 (genes listed for only part of it)]
1) Glycerone phosphate <=> D-Glyceraldehyde 3-phosphate. D-Glyceraldehyde 3-phosphate <=> Glycerone phosphate (R01015, EC 5.3.1.1). Catalysed by triosephosphate isomerase (TIM): tpiA (OIM94_04960).
2) D-Glyceraldehyde 3-phosphate <=> 3-Phospho-D-glyceroyl phosphate. D-Glyceraldehyde 3-phosphate + Orthophosphate + NAD+ <=> 3-Phospho-D-glyceroyl phosphate + NADH + H+ (R01061, EC 1.2.1.12). Catalysed by glyceraldehyde 3-phosphate dehydrogenase (phosphorylating): gap (OIM94_06030).
3) 3-Phospho-D-glyceroyl phosphate <=> 3-Phospho-D-glycerate. Reaction R01512.
4) 3-Phospho-D-glycerate <=> 2-Phospho-D-glycerate. 2-Phospho-D-glycerate <=> 3-Phospho-D-glycerate (R01518, EC 5.4.2.11). Catalysed by 2,3-bisphosphoglycerate-dependent phosphoglycerate mutase: gpmA (OIM94_10155).
5) 2-Phospho-D-glycerate <=> Phosphoenolpyruvate. 2-Phospho-D-glycerate <=> Phosphoenolpyruvate + H2O (R00658, EC 4.2.1.11). Catalysed by enolase 1/2/3: eno (OIM94_04120).
6) Phosphoenolpyruvate => Pyruvate. ATP + Pyruvate <=> ADP + Phosphoenolpyruvate (R00200, EC 2.7.1.40). Catalysed by pyruvate kinase: pyk (OIM94_09575).

[Reaction sequence 5]
1) D-Fructose 6-phosphate + D-Glyceraldehyde 3-phosphate <=> D-Erythrose 4-phosphate + D-Xylulose 5-phosphate (R01067, EC 2.2.1.1). Catalysed by transketolase: tkt (OIM94_06035).
2) D-Erythrose 4-phosphate + D-Fructose 6-phosphate <=> Sedoheptulose 7-phosphate + D-Glyceraldehyde 3-phosphate. Sedoheptulose 7-phosphate + D-Glyceraldehyde 3-phosphate <=> D-Erythrose 4-phosphate + D-Fructose 6-phosphate (R08575, EC 2.2.1.2). Catalysed by transaldolase: fsa (OIM94_13830).
3) Sedoheptulose 7-phosphate + D-Glyceraldehyde 3-phosphate <=> D-Ribose 5-phosphate + D-Xylulose 5-phosphate (R01641, EC 2.2.1.1). Catalysed by transketolase: tkt.
4) D-Xylulose 5-phosphate <=> D-Ribulose 5-phosphate. D-Ribulose 5-phosphate <=> D-Xylulose 5-phosphate (R01529, EC 5.1.3.1). Catalysed by ribulose-phosphate 3-epimerase: rpe (OIM94_12500).
5) D-Ribulose 5-phosphate <=> D-Ribose 5-phosphate. D-Ribose 5-phosphate <=> D-Ribulose 5-phosphate (R01056, EC 5.3.1.6). Catalysed by ribose 5-phosphate isomerase B: rpiB (OIM94_09355).

[Reaction sequence 6 (genes listed for only part of it)]
1) L-Glutamate => N-Acetyl-L-glutamate. Reaction R00259.
2) N-Acetyl-L-glutamate => N-Acetyl-L-glutamate 5-phosphate. ATP + N-Acetyl-L-glutamate <=> ADP + N-Acetyl-L-glutamate 5-phosphate (R02649, EC 2.7.2.8). Catalysed by acetylglutamate kinase: argB (OIM94_09990).
3) N-Acetyl-L-glutamate 5-phosphate => N-Acetyl-L-glutamate 5-semialdehyde. N-Acetyl-L-glutamate 5-semialdehyde + Orthophosphate + NADP+ <=> N-Acetyl-L-glutamate 5-phosphate + NADPH + H+ (R03443, EC 1.2.1.38). Catalysed by N-acetyl-gamma-glutamyl-phosphate reductase: argC (OIM94_02800).
4) N-Acetyl-L-glutamate 5-semialdehyde => N-Acetylornithine. N-Acetylornithine + 2-Oxoglutarate <=> N-Acetyl-L-glutamate 5-semialdehyde + L-Glutamate (R02283, EC 2.6.1.11). Catalysed by acetylornithine/N-succinyldiaminopimelate aminotransferase: OIM94_08425.
5) N-Acetylornithine => L-Ornithine. Reaction R00669 or R02282.

[Reaction sequence 7]
1) L-Serine => O-Acetyl-L-serine. L-Serine + Acetyl-CoA <=> O-Acetyl-L-serine + CoA (R00586, EC 2.3.1.30). Catalysed by serine O-acetyltransferase: OIM94_14150, OIM94_17480.
2) O-Acetyl-L-serine + Hydrogen sulfide => L-Cysteine. O-Acetyl-L-serine + Hydrogen sulfide <=> L-Cysteine + Acetate (R00897, EC 2.5.1.47). Catalysed by cysteine synthase: cysK (OIM94_04010), OIM94_06800.

[Reaction sequence 8 (genes listed for only part of it)]
1) L-Glutamate => L-Glutamyl 5-phosphate. ATP + L-Glutamate <=> ADP + L-Glutamyl 5-phosphate (R00239, EC 2.7.2.11). Catalysed by glutamate 5-kinase: proB (OIM94_06265).
2) L-Glutamyl 5-phosphate => L-Glutamate 5-semialdehyde. Reaction R03313.
3) L-Glutamate 5-semialdehyde => (S)-1-Pyrroline-5-carboxylate. L-Glutamate 5-semialdehyde <=> (S)-1-Pyrroline-5-carboxylate + H2O (R03314). Non-enzymatic.
4) (S)-1-Pyrroline-5-carboxylate => L-Proline. L-Proline + NADP+ <=> (S)-1-Pyrroline-5-carboxylate + NADPH + H+ (R01251, EC 1.5.1.2). Catalysed by pyrroline-5-carboxylate reductase: proC (OIM94_17930).

[Reaction sequence 9 (genes listed for only part of it)]
1) Pyruvate => (R)-2-Methylmalate. Reaction R07399.
2) (R)-2-Methylmalate => 2-Methylmaleate. (R)-2-Methylmalate <=> 2-Methylmaleate + H2O (R03896, EC 4.2.1.35). Catalysed by 3-isopropylmalate/(R)-2-methylmalate dehydratase large subunit: leuC (OIM94_08125); 3-isopropylmalate/(R)-2-methylmalate dehydratase small subunit: leuD (OIM94_08115).
3) 2-Methylmaleate => D-erythro-3-Methylmalate. 2-Methylmaleate + H2O <=> D-erythro-3-Methylmalate (R03898, EC 4.2.1.35). Catalysed by 3-isopropylmalate/(R)-2-methylmalate dehydratase large subunit: leuC; 3-isopropylmalate/(R)-2-methylmalate dehydratase small subunit: leuD.
4) D-erythro-3-Methylmalate => 2-Oxobutanoate. 2-Oxobutanoate + CO2 + NADH + H+ <=> D-erythro-3-Methylmalate + NAD+ (R00994, EC 1.1.1.85). Catalysed by 3-isopropylmalate dehydrogenase: leuB (OIM94_16705).

[Reaction sequence 10 (genes listed for only part of it)]
1) 3-Phospho-D-glycerate <=> 3-Phosphonooxypyruvate. 3-Phospho-D-glycerate + NAD+ <=> 3-Phosphonooxypyruvate + NADH + H+ (R01513, EC 1.1.1.95). Catalysed by D-3-phosphoglycerate dehydrogenase / 2-oxoglutarate reductase: serA (OIM94_11495).
2) 3-Phosphonooxypyruvate <=> O-Phospho-L-serine. Reaction R04173.
3) O-Phospho-L-serine => L-Serine. O-Phospho-L-serine + H2O <=> L-Serine + Orthophosphate (R00582, EC 3.1.3.3). Catalysed by phosphoserine phosphatase: serB (OIM94_01410).

[Reaction sequence 11 (genes listed for only part of it)]
1) Carbamoyl phosphate + L-Ornithine => L-Citrulline. Carbamoyl phosphate + L-Ornithine <=> Orthophosphate + L-Citrulline (R01398, EC 2.1.3.3). Catalysed by ornithine carbamoyltransferase: argF (OIM94_08420).
2) L-Citrulline + L-Aspartate => N-(L-Arginino)succinate. Reaction R01954.
3) N-(L-Arginino)succinate => L-Arginine + Fumarate. N-(L-Arginino)succinate <=> Fumarate + L-Arginine (R01086, EC 4.3.2.1). Catalysed by argininosuccinate lyase: argH (OIM94_12670).

[Further reactions]
- L-Homoserine => O-Phospho-L-homoserine. ATP + L-Homoserine <=> ADP + O-Phospho-L-homoserine (R01771, EC 2.7.1.39). Catalysed by homoserine kinase type II: thrB (OIM94_08750).
- L-Cystathionine => L-Homocysteine. L-Cystathionine + H2O <=> L-Homocysteine + Ammonia + Pyruvate (R01286, EC 4.4.1.13). Catalysed by cysteine-S-conjugate beta-lyase: metC (OIM94_11525).
- L-Methionine => S-Adenosyl-L-methionine. Orthophosphate + Diphosphate + S-Adenosyl-L-methionine <=> ATP + L-Methionine + H2O (R00177, EC 2.5.1.6). Catalysed by S-adenosylmethionine synthetase: metK (OIM94_14425).
- Indoleglycerol phosphate => L-Tryptophan. L-Serine + Indoleglycerol phosphate <=> L-Tryptophan + D-Glyceraldehyde 3-phosphate + H2O (R02722, EC 4.2.1.20). Catalysed by tryptophan synthase alpha chain: trpA (OIM94_03910).
- Phenylpyruvate => L-Phenylalanine. L-Phenylalanine + 2-Oxoglutarate <=> Phenylpyruvate + L-Glutamate (R00694, EC 2.6.1.1). Catalysed by aspartate aminotransferase: OIM94_12520.
- 3-(4-Hydroxyphenyl)pyruvate => L-Tyrosine. L-Tyrosine + 2-Oxoglutarate <=> 3-(4-Hydroxyphenyl)pyruvate + L-Glutamate (R00734, EC 2.6.1.1). Catalysed by aspartate aminotransferase: OIM94_12520.
- Citrate <=> Isocitrate (R01324, EC 4.2.1.3). Catalysed by aconitate hydratase A / 2-methylisocitrate dehydratase: acnA (OIM94_11105).
- 5-Phospho-alpha-D-ribose 1-diphosphate => 1-(5-Phospho-D-ribosyl)-ATP. 1-(5-Phospho-D-ribosyl)-ATP + Diphosphate <=> ATP + 5-Phospho-alpha-D-ribose 1-diphosphate (R01071, EC 2.4.2.17). Catalysed by ATP phosphoribosyltransferase: hisG (OIM94_16225).
- Phosphoribosyl-AMP => 5-(5-Phospho-D-ribosylaminoformimino)-1-(5-phosphoribosyl)-imidazole-4-carboxamide. Phosphoribosyl-AMP + H2O <=> 5-(5-Phospho-D-ribosylaminoformimino)-1-(5-phosphoribosyl)-imidazole-4-carboxamide (R04037, EC 3.5.4.19). Catalysed by phosphoribosyl-AMP cyclohydrolase: hisI (OIM94_04050).
- N-(5'-Phospho-D-1'-ribulosylformimino)-5-amino-1-(5''-phospho-D-ribosyl)-4-imidazolecarboxamide => D-erythro-1-(Imidazol-4-yl)glycerol 3-phosphate. N-(5'-Phospho-D-1'-ribulosylformimino)-5-amino-1-(5''-phospho-D-ribosyl)-4-imidazolecarboxamide + L-Glutamine <=> D-erythro-1-(Imidazol-4-yl)glycerol 3-phosphate + 1-(5'-Phosphoribosyl)-5-amino-4-imidazolecarboxamide + L-Glutamate (R04558, EC 4.3.2.10). Catalysed by imidazole glycerol-phosphate synthase subunit HisF: hisF (OIM94_09270); imidazole glycerol-phosphate synthase subunit HisH: hisH (OIM94_09260).
- L-Histidinol phosphate => L-Histidinol. L-Histidinol phosphate + H2O <=> L-Histidinol + Orthophosphate (R03013, EC 3.1.3.15). Catalysed by histidinol-phosphatase: hisN (OIM94_13590).
- 3-Methyl-2-oxobutanoic acid => alpha-Isopropylmalate. alpha-Isopropylmalate + CoA <=> Acetyl-CoA + 3-Methyl-2-oxobutanoic acid + H2O (R01213, EC 2.3.3.13). Catalysed by 2-isopropylmalate synthase: leuA (OIM94_01350).
- alpha-Isopropylmalate => (2R,3S)-3-Isopropylmalate. (2R,3S)-3-Isopropylmalate <=> alpha-Isopropylmalate (R10170, EC 4.2.1.33). Catalysed by 3-isopropylmalate/(R)-2-methylmalate dehydratase large subunit: leuC; 3-isopropylmalate/(R)-2-methylmalate dehydratase small subunit: leuD.
- (2R,3S)-3-Isopropylmalate => 4-Methyl-2-oxopentanoate. (2R,3S)-3-Isopropylmalate + NAD+ <=> 4-Methyl-2-oxopentanoate + CO2 + NADH + H+ (R10052, EC 1.1.1.85). Catalysed by 3-isopropylmalate dehydrogenase: leuB.
- L-Aspartate <=> Oxaloacetate. L-Aspartate + 2-Oxoglutarate <=> Oxaloacetate + L-Glutamate (R00355, EC 2.6.1.1). Catalysed by aspartate aminotransferase: OIM94_12520.
- L-Glutamate => L-Glutamine. ATP + L-Glutamate + Ammonia <=> ADP + Orthophosphate + L-Glutamine (R00253, EC 6.3.1.2). Catalysed by glutamine synthetase: glnA (OIM94_07810).
- L-Glutamine => L-Glutamate. 2 L-Glutamate + NADP+ <=> L-Glutamine + 2-Oxoglutarate + NADPH + H+ (R00114, EC 1.4.1.13). Catalysed by glutamate synthase (NADPH) large chain: gltB (OIM94_13550).
- (S)-1-Pyrroline-5-carboxylate => L-Proline. L-Proline + NAD+ <=> (S)-1-Pyrroline-5-carboxylate + NADH + H+ (R01248, EC 1.5.1.2). Catalysed by pyrroline-5-carboxylate reductase: proC.
- O-Phospho-L-serine => L-Cysteine. O-Phospho-L-serine + Hydrogen sulfide <=> L-Cysteine + Orthophosphate (R07274, EC 2.5.1.47). Catalysed by cysteine synthase: cysK, OIM94_06800.
- L-Phenylalanine => L-Tyrosine. Tetrahydrobiopterin + L-Phenylalanine + Oxygen <=> Dihydrobiopterin + L-Tyrosine + H2O (R01795, EC 1.14.16.1). Catalysed by phenylalanine-4-hydroxylase: phhA (OIM94_10250).
- L-Histidinol => L-Histidine. L-Histidinol + 2 NAD+ + H2O <=> L-Histidine + 2 NADH + 2 H+ (R01158, EC 1.1.1.23). Catalysed by histidinol dehydrogenase: hisD (OIM94_16220).

The pathway described above: Biosynthesis of amino acids - Sphingomonas sp. R1
KEGG pathway sprr01230
Class: Pathway map

[Modules complete in this genome]
- Valine/isoleucine biosynthesis, pyruvate => valine / 2-oxobutanoate => isoleucine (M00019)
- Cysteine biosynthesis, serine => cysteine (M00021)
- Shikimate pathway, phosphoenolpyruvate + erythrose-4P => chorismate (M00022)
- Tryptophan biosynthesis, chorismate => tryptophan (M00023)
- Histidine biosynthesis, PRPP => histidine (M00026)
- Ornithine biosynthesis, glutamate => ornithine (M00028)
- Citrate cycle, first carbon oxidation, oxaloacetate => 2-oxoglutarate (M00010)
- Glycolysis, core module involving three-carbon compounds (M00002)
- Pentose phosphate pathway, non-oxidative phase, fructose-6P => ribose-5P (M00007)
- Proline biosynthesis, glutamate => proline (M00015)
- Lysine biosynthesis, succinyl-DAP pathway, aspartate => lysine (M00016)
- Isoleucine biosynthesis, threonine => 2-oxobutanoate => isoleucine (M00570)
- Leucine biosynthesis, 2-oxoisovalerate => 2-oxoisocaproate (M00432)
